Fructose and mannose metabolism in Salmonella enterica subsp enterica serovar Agona str 22 H 04
Subsystem of AGORA2 Salmonella enterica subsp enterica serovar Agona str 22 H 04, a genome-scale metabolic model of Salmonella enterica subsp enterica serovar Agona str 22 H 04, version 2.01. It holds 29 reactions and 59 genes.

reaction | equation | compartment | EC | gene rule | PMID
AMPGPH: alpha-D-mannosyl-3-phosphoglycerate phosphohydrolase | 2-(alpha-D-Mannosyl)-3-phosphoglycerate + H2O <-> H+ + 2(alpha-D-Mannosyl)-D-glycerate + phosphate | cytosol | - | WP_000127031.1 | -
DF2PP: D-Fructose 2-phosphate phosphatase | beta-D-Fructose 2-phosphate + H2O <-> D-Fructose + H+ + phosphate | cytosol | - | WP_000830109.1 | -
HEX7: Hexokinase (D-Fructose:ATP) | ATP + D-Fructose -> ADP + D-Fructose 6-phosphate + H+ | cytosol | 2.7.1.1, 2.7.1.4 | WP_001219283.1 or SA22_RS23670 | -
ADP1P: ADP:D-fructose-6-phosphate 1-phosphotransferase | ADP + D-Fructose 6-phosphate <-> AMP + D-Fructose 1,6-bisphosphate + H+ | cytosol | - | WP_001520529.1 or SA22_RS26045 or SA22_RS13355 or WP_000844730.1 or WP_000350272.1 | -
M1PD: mannitol-1-phosphate 5-dehydrogenase | D-Mannitol 1-phosphate + NAD+ <-> D-Fructose 6-phosphate + H+ + NADH | cytosol | 1.1.1.17 | (SA22_RS12810 or WP_031602417.1) or (SA22_RS12810 or WP_031602417.1) | -
MAN6PI: Mannose-6-Phosphate Isomerase | D-Mannose 6-phosphate <-> D-Fructose 6-phosphate | cytosol | 5.3.1.8 | SA22_RS23690 or WP_001170625.1 or SA22_RS22355 or SA22_RS22250 or SA22_RS09720 | -
SBTPD: sorbitol-6-phosphate dehydrogenase | NAD+ + D-Sorbitol 6-phosphate <-> D-Fructose 6-phosphate + H+ + NADH | cytosol | 1.1.1.140 | SA22_RS07030 or SA22_RS07030 | -
KHK: Ketohexokinase | ATP + D-Fructose -> ADP + D-Fructose 1-phosphate + H+ | cytosol | 2.7.1.3 | SA22_RS15025 | -
FBA2: D-Fructose 1-Phosphate D-Glyceraldehyde-3-Phosphate-Lyase | D-Fructose 1-phosphate <-> Dihydroxyacetone phosphate + D-Glyceraldehyde | cytosol | 4.1.2.13 | SA22_RS08185 | -
FCLPA: L-fuculose 1-phosphate aldolase | L-Fuculose 1-phosphate <-> Dihydroxyacetone phosphate + (S)-lactaldehyde | cytosol | 4.1.2.17 | SA22_RS07735 or SA22_RS14070 | -
RMPA: Rhamnulose-1-phosphate aldolase | L-Rhamnulose 1-phosphate <-> Dihydroxyacetone phosphate + (S)-lactaldehyde | cytosol | 4.1.2.19 | WP_001179685.1 or SA22_RS23560 | -
TRIOK: Triokinase | ATP + D-Glyceraldehyde -> ADP + Glyceraldehyde 3-phosphate + H+ | cytosol | 2.7.1.28 | SA22_RS07665 or WP_000706487.1 or WP_000706369.1 or SA22_RS10810 or WP_000706331.1 or SA22_RS20010 | -
XYLI2: xylose isomerase | D-glucose <-> D-Fructose | cytosol | 5.3.1.5 | (SA22_RS12675 or WP_001149561.1) or (WP_000790027.1 or SA22_RS17545) | -
ETLPT: ATP:erythritol 4-phosphotransferase | ATP + Erythritol <-> ADP + D-Erythritol 4-phosphate | cytosol | - | WP_000136808.1 or SA22_RS23765 | -
FBP26: Fructose-2, 6-Bisphosphate 2-Phosphatase | beta-D-fructofuranose 2,6-bisphosphate(4-) + H2O -> D-Fructose 6-phosphate + phosphate | cytosol | 3.1.3.46 | SA22_RS15730 or SA22_RS10660 or SA22_RS23860 | -
FCI: L-fucose isomerase | L-fucose <-> L-fuculose | cytosol | 5.3.1.25 | WP_006769587.1 or SA22_RS07745 | -
FCLK: L-fuculokinase | ATP + L-fuculose -> ADP + L-Fuculose 1-phosphate + H+ | cytosol | 2.7.1.51 | WP_000806795.1 or SA22_RS07750 | -
FK: Fucokinase | ATP + L-fucose -> ADP + L-Fucose 1-phosphate + H+ | cytosol | 2.7.1.52 | SA22_RS21720 or WP_000091249.1 | -
MAN1PT2: Mannose-1-Phosphate Guanylyltransferase (GDP) | GDP + H+ + D-Mannose 1-phosphate -> GDP-alpha-D-mannose(2-) + phosphate | cytosol | 2.7.7.22 | (SA22_RS22250 or SA22_RS22355) or (SA22_RS22250 or SA22_RS22355) | -
GMAND: GDP-D-Mannose Dehydratase | GDP-alpha-D-mannose(2-) -> GDP-4-dehydro-6-deoxy-alpha-D-mannose(2-) + H2O | cytosol | 4.2.1.47 | WP_000048160.1 or SA22_RS22230 | -
GFUCS: GDP-L-Fucose Synthase | GDP-4-dehydro-6-deoxy-alpha-D-mannose(2-) + H+ + NADPH -> GDP-L-fucose(2-) + NADP+ | cytosol | 1.1.1.271 | SA22_RS22235 | -
MANA4: Alpha-galactosidase (EC 3.2.1.22) | H2O + mannotriose (beta-1,4) <-> D-Galactose + Melibiose | cytosol | 3.2.1.22 | SA22_RS15535 | -
MNLOR: mannitol:NAD+ 1-oxidoreductase | D-Mannitol + NAD+ <-> H+ + D-Mannose + NADH | cytosol | - | WP_000965537.1 | -
HEX4: Hexokinase (D-Mannose:ATP) | ATP + D-Mannose -> ADP + H+ + D-Mannose 6-phosphate | cytosol | 2.7.1.1, 2.7.1.7 | - | -
PMANM: Phosphomannomutase | D-Mannose 1-phosphate <-> D-Mannose 6-phosphate | cytosol | 5.4.2.8 | SA22_RS22255 or SA22_RS22360 or WP_001103634.1 | -
RMI: L-rhamnose isomerase | L-Rhamnose <-> L-Rhamnulose | cytosol | 5.3.1.14 | (SA22_RS23565 or WP_000211462.1) or (WP_000211462.1 or SA22_RS23565) | -
RMK: rhamnulokinase | ATP + L-Rhamnulose -> ADP + H+ + L-Rhamnulose 1-phosphate | cytosol | 2.7.1.5 | WP_000143953.1 or SA22_RS23570 | -
SBTD_D2: D-Sorbitol Dehydrogenase (D-Fructose Producing) | NAD+ + D-glucitol -> D-Fructose + H+ + NADH | cytosol | 1.1.1.14, 1.1.1.15 | - | -
SCALDOR: salicylaldehyde:NAD+ oxidoreductase | H2O + NAD+ + Salicylaldehyde <-> 2 H+ + NADH + Salicylic acid, o-Hydroxybenzoic acid | cytosol | - | WP_000799940.1 or SA22_RS12095 or WP_001289141.1 | -